# Nucleotide excision repair - Corynebacterium pseudotuberculosis 1002
KEGG pathway cpk03420
Organism: Corynebacterium pseudotuberculosis 1002 (Prokaryotes > Bacteria > Actinomycetota > Corynebacterium)
Projected from a reference pathway through KEGG orthologs, so not all of it need apply to this organism.
Class: Genetic Information Processing > Replication and repair

Nucleotide excision repair (NER) is a mechanism to recognize and repair bulky DNA damage caused by compounds, environmental carcinogens, and exposure to UV-light. In humans hereditary defects in the NER pathway are linked to at least three diseases: xeroderma pigmentosum (XP), Cockayne syndrome (CS), and trichothiodystrophy (TTD). The repair of damaged DNA involves at least 30 polypeptides within two different sub-pathways of NER known as transcription-coupled repair (TCR-NER) and global genome repair (GGR-NER). TCR refers to the expedited repair of lesions located in the actively transcribed strand of genes by RNA polymerase II (RNAP II). In GGR-NER the first step of damage recognition involves XPC-hHR23B complex together with XPE complex (in prokaryotes, uvrAB complex). The following steps of GGR-NER and TCR-NER are similar.

Genes:
* mfd (CP1002_09570): transcription-repair coupling factor [K03723; EC 5.6.2.4]
* uvrA (CP1002_08410): excinuclease ABC subunit UvrA [K03701]
* uvrB (CP1002_08435): excinuclease ABC subunit UvrB [K03702]
* uvrC (CP1002_07540): excinuclease ABC subunit UvrC [K03703]
* pcrA (CP1002_09905): DNA helicase PcrA [K03657; EC 5.6.2.4]
* CP1002_02725: ATP-dependent helicase [K03657; EC 5.6.2.4]
* CP1002_02740: ATP-dependent DNA helicase UvrD2 [K03657; EC 5.6.2.4]
* polA (CP1002_08465): DNA polymerase I [K02335; EC 2.7.7.7]
* ligA (CP1002_08765): NAD-dependent DNA ligase LigA [K01972; EC 6.5.1.2]
* CP1002_10150: DEAD/DEAH box helicase [K10843; EC 5.6.2.4]
